Reactions with no subsystem in Legionella longbeachae serogroup 1 (strain NSW150) (part 6 of 6)
Subsystem of Path2Models BMID000000140243, a genome-scale metabolic model of Legionella longbeachae serogroup 1 (strain NSW150). It holds 832 reactions and 520 genes.

694. MNXR24016_i
   a ThiI sulfur-carrier protein + AMP + a thiocarboxy-adenylated-[ThiS-Protein] <-> a [ThiI sulfur-carrier protein]-S-sulfanylcysteine + a carboxy-adenylated-[ThiS sulfur-carrier protein]  (intracellular)

695. MNXR21031_i
   (5-hydroxyindol-3-yl)acetaldehyde + L-cysteine zwitterion <-> 5-hydroxyindole thiazolidine carboxylate + H2O  (intracellular)

696. MNXR23192_i
   H(+) + HSO(3)(-) <-> HSO(3)(-)  (intracellular)

697. MNXR35949_i, EC 3.4.19.9
   H2O + a glutathione-toxin conjugate <-> a [Cys-Gly]-S-conjugate + L-glutamate  (intracellular)
   Genes: MetaCyc_GJAR_432_MONOMER

698. MNXR22800_i
   2 a biotinylated [BCCP monomer] <-> a biotinylated [BCCP dimer]  (intracellular)

699. MNXR444_i, EC 4.2.1.3
   H2O + cis-aconitate(3-) <-> D-threo-isocitrate(3-)  (intracellular)
   Genes: MetaCyc_GJAR_474_MONOMER or MetaCyc_GJAR_1819_MONOMER or MetaCyc_GJAR_3140_MONOMER

700. RXN-14047
   citrate <-> D-threo-isocitrate(3-)  (intracellular)
   Genes: MetaCyc_GJAR_474_MONOMER or MetaCyc_GJAR_711_MONOMER or MetaCyc_GJAR_1819_MONOMER or MetaCyc_GJAR_3140_MONOMER

701. MNXR24752_i, EC 3.1.1.1
   H(+) + methanol + salicylate <-> methyl salicylate + H2O  (intracellular)
   Genes: MetaCyc_GJAR_559_MONOMER or MetaCyc_GJAR_1853_MONOMER

702. MNXR62209_i, EC 3.1.1.1
   H2O + methyl (-)-jasmonate <-> H(+) + methanol + jasmonate  (intracellular)
   Genes: MetaCyc_GJAR_559_MONOMER or MetaCyc_GJAR_1853_MONOMER

703. MNXR21002_i, EC 3.1.1.1
   H(+) + methanol + indole-3-acetate <-> methyl indole-3-acetate + H2O  (intracellular)
   Genes: MetaCyc_GJAR_559_MONOMER or MetaCyc_GJAR_1853_MONOMER

704. citrate hydroxymutase, EC 4.2.1.3
   isocitrate(3-) <-> citrate  (intracellular)
   Genes: LLO_RS02325 or acnA

705. MNXR62354_i, EC 2.4.1.227
   H(+) + N-acetylmuramoyl-L-alanyl-D-glutamyl-L-lysyl-D-alanine-diphosphoundecaprenyl-N-acetylglucosamine + UDP <-> N-acetylmuramoyl-L-alanyl-γ-D-glutamyl-L-lysyl- D-alanyl-diphosphoundecaprenol + UDP-N-acetyl-alpha-D-glucosamine(2-)  (intracellular)
   Genes: MetaCyc_GJAR_2192_MONOMER

706. MNXR37391_i, EC 2.7.8.13
   ditrans,octacis-undecaprenyl phosphate + UDP-N-acetylmuramoyl-L-alanyl-γ-D-glutamyl-L-lysyl-D-alanine <-> N-acetylmuramoyl-L-alanyl-γ-D-glutamyl-L-lysyl- D-alanyl-diphosphoundecaprenol + UMP(2-)  (intracellular)
   Genes: MetaCyc_GJAR_2965_MONOMER

707. MNXR36198_i, EC 2.7.8.13
   UDP-N-acetylmuramoyl-L-alanyl-gamma-D-glutamyl-L-lysyl-D-alanyl-D-alanine(3-) + ditrans,octacis-undecaprenyl phosphate <-> undecaprenyldiphosphonato-N-acetylmuramoyl-L-alanyl-D-gamma-glutamyl-L-lysyl-D-alanyl-D-alanine + UMP(2-)  (intracellular)
   Genes: MetaCyc_GJAR_2965_MONOMER

708. MNXR62269_i, EC 2.7.8.-
   UDP-N-acetylmuramoyl-L-alanyl-D-glutamyl-6-carboxy-L-lysyl-D-alanyl-D-alanine + trans,octacis-decaprenyl phosphate <-> N-acetylmuramoyl-pentapeptide-diphospho-decaprenol + UMP(2-)  (intracellular)
   Genes: MetaCyc_GJAR_2965_MONOMER

709. MNXR62270_i, EC 2.4.1.227
   H(+) + N-acetylglucosamine--N-acetylmuramyl-(pentapeptide) pyrophosphoryl-decaprenol + UDP <-> N-acetylmuramoyl-pentapeptide-diphospho-decaprenol + UDP-N-acetyl-alpha-D-glucosamine(2-)  (intracellular)
   Genes: MetaCyc_GJAR_2192_MONOMER

710. UDP-N-acetyl-D-glucosamine:mannotetraose alpha-N-acetyl-D-glucosaminyltransferase, EC 2.4.1.138
   H(+) + UDP + alpha-D-GlcpNAc-(1->2)-[alpha-D-Manp-(1->3)]-alpha-D-Manp-(1->2)-alpha-D-Manp-(1->2)-D-Manp <-> alpha-D-Manp-(1->3)-alpha-D-Manp-(1->2)-alpha-D-Manp-(1->2)-D-Manp + UDP-N-acetyl-alpha-D-glucosamine(2-)  (intracellular)
   Genes: MetaCyc_GJAR_2214_MONOMER

711. RXN-14025
   UMP(2-) + H2O <-> uridine + phosphate  (intracellular)
   Genes: MetaCyc_GJAR_3567_MONOMER

712. MNXR24228_i, EC 3.5.1.28
   GlcNAc-1,6-anhMurNAc-L-Ala-γ-D-Glu-DAP-D-Ala + H2O <-> N-acetyl-β-D-glucosamine(anhydrous)-N-acetylmuramate + L-alanyl-gamma-D-glutamyl-meso-diaminopimelate-D-alanine  (intracellular)
   Genes: MetaCyc_GJAR_372_MONOMER

713. MNXR63890_i, EC 3.2.1.52
   N-acetyl-beta-D-glucosamine + 1,6-anhydro-N-acetyl-beta-muramate <-> N-acetyl-β-D-glucosamine(anhydrous)-N-acetylmuramate + H2O  (intracellular)
   Genes: MetaCyc_GJAR_347_MONOMER or MetaCyc_GJAR_2646_MONOMER

714. MNXR26737_i, EC 3.4.17.13
   H2O + L-alanyl-gamma-D-glutamyl-meso-diaminopimelate-D-alanine <-> L-alanyl-gamma-D-glutamyl-meso-diaminopimelate + D-alanine zwitterion  (intracellular)
   Genes: MetaCyc_GJAR_481_MONOMER or MetaCyc_GJAR_801_MONOMER

715. D-Ala-D-Ala dipeptidase, EC 3.4.13.22, 3.4.17.14
   H2O + D-alanyl-D-alanine <-> 2 D-alanine zwitterion  (intracellular)
   Genes: MetaCyc_GJAR_1728_MONOMER or MetaCyc_GJAR_2877_MONOMER or MetaCyc_GJAR_3136_MONOMER

716. MNXR62278_i, EC 3.4.16.4
   H(+) + a peptidoglycan with D,D cross-link (S. aureus) + 4 D-alanine zwitterion + Undecaprenyl diphosphate <-> 2 a peptidoglycan dimer (S. aureus) + 3 H2O  (intracellular)
   Genes: MetaCyc_GJAR_1319_MONOMER or MetaCyc_GJAR_1672_MONOMER or MetaCyc_GJAR_1889_MONOMER or MetaCyc_GJAR_2670_MONOMER or MetaCyc_GJAR_2815_MONOMER or MetaCyc_GJAR_3439_MONOMER

717. MNXR19851_i, EC 3.4.16.4
   D-alanine zwitterion + a N-acetylglucosamine--N-acetylmuramyl-(tetrapeptide) pyrophosphoryl-undecaprenol <-> a lipid II + H2O  (intracellular)
   Genes: MetaCyc_GJAR_1319_MONOMER or MetaCyc_GJAR_1672_MONOMER or MetaCyc_GJAR_1889_MONOMER or MetaCyc_GJAR_2670_MONOMER or MetaCyc_GJAR_2815_MONOMER or MetaCyc_GJAR_3439_MONOMER

718. MNXR62358_i, EC 3.4.16.4
   H(+) + a peptidoglycan with D,D cross-link (E. faecium) + 4 D-alanine zwitterion + Undecaprenyl diphosphate <-> 2 a peptidoglycan dimer (E. faeciums) + 3 H2O  (intracellular)
   Genes: MetaCyc_GJAR_1319_MONOMER or MetaCyc_GJAR_1672_MONOMER or MetaCyc_GJAR_1889_MONOMER or MetaCyc_GJAR_2670_MONOMER or MetaCyc_GJAR_2815_MONOMER or MetaCyc_GJAR_3439_MONOMER

719. MNXR62348_i, EC 3.4.16.4
   a peptidoglycan dimer (meso-diaminopimelate containing) + 2 H2O <-> a peptidoglycan with D,D cross-links (meso-diaminopimelate containing) + 2 D-alanine zwitterion + Undecaprenyl diphosphate  (intracellular)
   Genes: MetaCyc_GJAR_1319_MONOMER or MetaCyc_GJAR_1672_MONOMER or MetaCyc_GJAR_1889_MONOMER or MetaCyc_GJAR_2670_MONOMER or MetaCyc_GJAR_2815_MONOMER or MetaCyc_GJAR_3439_MONOMER

720. MNXR21182_i
   4 H2O + 2 a peptidoglycan dimer (mycobacteria) <-> H(+) + a peptidoglycan with D,D cross-links (mycobacteria) + 4 D-alanine zwitterion + ω, mono-trans,octa-cis-decaprenyl diphosphate  (intracellular)

721. MNXR21372_i, EC 2.4.1.-
   H(+) + ω, mono-trans,octa-cis-decaprenyl diphosphate + a peptidoglycan dimer (mycobacteria) <-> 2 N-acetylglucosamine--N-acetylmuramyl-(pentapeptide) pyrophosphoryl-decaprenol  (intracellular)

722. MNXR21181_i
   4 H2O + 2 a peptidoglycan dimer (mycobacteria) <-> H(+) + a peptidoglycan with L,D cross-links (mycobacteria) + 4 D-alanine zwitterion + ω, mono-trans,octa-cis-decaprenyl diphosphate  (intracellular)

723. MNXR19855_i, EC 3.4.17.13
   D-alanine zwitterion + N-Acetyl-D-glucosaminyl-N-acetylmuramoyl-L-Ala-D-glutamyl-6-carboxy-L-lysine <-> N-Acetyl-D-glucosaminyl-N-acetylmuramoyl-L-Ala-D-glutamyl-6-carboxy-L-lysyl-D-alanine + H2O  (intracellular)
   Genes: MetaCyc_GJAR_481_MONOMER or MetaCyc_GJAR_801_MONOMER

724. MNXR61525_i, EC 2.4.1.129
   undecaprenyldiphosphonato-N-acetyl-(N-acetylglucosaminyl)muramoyl-L-alanyl-gamma-D-glutamyl-L-lysyl-D-alanyl-D-alanine + peptidoglycan <-> peptidoglycan + Undecaprenyl diphosphate  (intracellular)

725. MNXR63920_i, EC 2.4.1.129
   H(+) + a peptidoglycan dimer (meso-diaminopimelate containing) + Undecaprenyl diphosphate <-> 2 N-acetylmuramoyl-L-alanyl-D-glutamyl-meso-2,6-diaminopimelyl-D-alanyl-D-alanine-diphosphoundecaprenyl-N-acetylglucosamine  (intracellular)
   Genes: MetaCyc_GJAR_913_MONOMER

726. MNXR62415_i, EC 3.2.1.52
   H2O + an N-acetyl-D-galactosalaminyl-[glycoprotein] <-> Polysaccharide + N-acetyl-beta-D-galactosamine  (intracellular)
   Genes: MetaCyc_GJAR_347_MONOMER or MetaCyc_GJAR_2646_MONOMER

727. 4-hydroxy-3-methoxycinnamoyl-sugar hydrolase, EC 3.1.1.73
   2 H(+) + Polysaccharide + ferulate <-> feruloyl-polysaccharide + H2O  (intracellular)

728. MNXR62645_i, EC 3.2.1.52
   H2O + beta-D-GlcpNAc-(1->4)-beta-D-GlcpNAc-(1->4)-beta-D-GlcpNAc <-> N-acetyl-D-glucosamine + N,N'-diacetylchitobiose  (intracellular)
   Genes: MetaCyc_GJAR_347_MONOMER or MetaCyc_GJAR_1094_MONOMER or MetaCyc_GJAR_2646_MONOMER

729. MNXR61712_i, EC 3.2.1.52
   an N-acetyl-β-D-hexosaminide + H2O <-> an N-acetyl-β-D-hexosamine + A  (intracellular)
   Genes: MetaCyc_GJAR_347_MONOMER or MetaCyc_GJAR_2646_MONOMER

730. chloride:hydrogen-peroxide oxidoreductase, EC 1.11.1.10, 1.11.1.-
   2 H2O + chloride salt <-> H(+) + hydrogen peroxide + A + Cl(-)  (intracellular)
   Genes: MetaCyc_GJAR_1648_MONOMER

731. MNXR61974_i, EC 2.5.1.18
   H(+) + 2,4-dinitrophenyl-S-glutathione + Cl(-) <-> 1-chloro-2,4-dinitrobenzene + glutathione  (intracellular)
   Genes: MetaCyc_GJAR_639_MONOMER or MetaCyc_GJAR_1321_MONOMER

732. MNXR63158_i, EC 2.5.1.18
   glutathione + 4-hydroxynon-2-enal <-> 4-hydroxy-2-nonenal-glutathione conjugate  (intracellular)
   Genes: MetaCyc_GJAR_639_MONOMER or MetaCyc_GJAR_1321_MONOMER

733. MNXR20437_i, EC 2.5.1.18
   glutathione + RX <-> HX + a glutathione-toxin conjugate  (intracellular)
   Genes: MetaCyc_GJAR_639_MONOMER or MetaCyc_GJAR_1321_MONOMER

734. S-(2-Hydroxyacyl)glutathione hydrolase, EC 3.1.2.6
   H2O + S-(2-hydroxyacyl)glutathione <-> glutathione + 2-hydroxy carboxylate  (intracellular)
   Genes: MetaCyc_GJAR_1243_MONOMER

735. D-arabinose-5-phosphate aldose-ketose-isomerase, EC 5.3.1.13
   D-arabinose 5-phosphate <-> D-ribulose 5-phosphate(2-)  (intracellular)
   Genes: MetaCyc_GJAR_2163_MONOMER

736. MNXR61929_i, EC 4.1.99.3
   cyclobutadipyrimidine <-> DNA-Adjacent-Pyrimidines  (intracellular)
   Genes: MetaCyc_GJAR_2270_MONOMER or MetaCyc_GJAR_2141_MONOMER

737. MNXR23223_i, EC 1.3.-.-
   2 H(+) + 24-methyldesmosterol <-> 24-epi-campesterol  (intracellular)

738. 3-Hydroxy-2-methylpropanoyl-CoA hydrolase, EC 3.1.2.4
   H(+) + CoA + 3-hydroxy-2-isobutyrate <-> 3-hydroxy-2-methylpropanoyl-CoA(4-) + H2O  (intracellular)
   Genes: MetaCyc_GJAR_951_MONOMER

739. MNXR62029_i, EC 4.2.1.17
   H2O + methylacrylyl-CoA <-> 3-hydroxy-2-methylpropanoyl-CoA(4-)  (intracellular)
   Genes: MetaCyc_GJAR_951_MONOMER or MetaCyc_GJAR_1939_MONOMER or MetaCyc_GJAR_950_MONOMER or MetaCyc_GJAR_1149_MONOMER

740. MNXR49579_i, EC 3.2.1.-
   H2O + xyloglucan <-> a xyloglucan cellotetraose  (intracellular)

741. MNXR36908_i, EC 3.2.1.176, 3.2.1.91
   H2O + cellodextrin <-> beta-cellobiose  (intracellular)

742. MNXR37050_i, EC 2.4.1.20
   beta-D-glucose + alpha-D-glucose 1-phosphate(2-) <-> beta-cellobiose + phosphate  (intracellular)
   Genes: MetaCyc_GJAR_3287_MONOMER

743. MNXR62577_i, EC 3.2.1.-, 3.2.1.91
   H2O + maltotetraose <-> 2 beta-cellobiose  (intracellular)

744. MNXR37051_i, EC 2.4.1.49
   cellodextrin + phosphate <-> a 1,4-β-D-glucan + alpha-D-glucose 1-phosphate(2-)  (intracellular)
   Genes: MetaCyc_GJAR_897_MONOMER

745. D-Glucose-1-phosphate phosphohydrolase, EC 3.1.3.10
   H2O + alpha-D-glucose 1-phosphate(2-) <-> D-glucopyranose + phosphate  (intracellular)

746. MNXR39737_i, EC 2.4.1.1
   alpha-maltotriose + alpha-D-glucose 1-phosphate(2-) <-> alpha-maltotetraose + phosphate  (intracellular)

747. MNXR63884_i, EC 3.2.1.33
   H2O + limit dextrin <-> alpha-maltotetraose + a debranched limit dextrin  (intracellular)

748. MNXR23576_i, EC 3.2.1.3
   H2O + a debranched limit dextrin <-> beta-D-glucose  (intracellular)
   Genes: MetaCyc_GJAR_3012_MONOMER

749. MNXR39730_i, EC 2.4.1.25
   beta-D-glucose + alpha-maltotetraose <-> alpha-maltotriose + beta-maltose  (intracellular)

750. MNXR39720_i, EC 3.2.1.20
   H2O + alpha-maltotriose <-> beta-maltose + alpha-D-glucose  (intracellular)

751. MNXR13851_i, EC 3.2.1.28
   beta-D-glucose + alpha-D-glucose <-> alpha,alpha-trehalose + H2O  (intracellular)
   Genes: MetaCyc_GJAR_3692_MONOMER

752. MNXR19760_i, EC 3.2.1.3
   H2O + glycogen <-> beta-D-glucose + glycogen  (intracellular)
   Genes: MetaCyc_GJAR_3012_MONOMER

753. MNXR61973_i, EC 2.4.1.1
   limit dextrin + alpha-D-glucose 1-phosphate(2-) <-> glycogen + phosphate  (intracellular)

754. MNXR37313_i
   beta-D-glucose 1-phosphate(2-) <-> alpha-D-glucose 1-phosphate(2-)  (intracellular)

755. MNXR62578_i, EC 3.2.1.-
   maltotetraose <-> cellulose + H2O  (intracellular)

756. MNXR49662_i, EC 3.2.1.4
   cellodextrin <-> cellulose + H2O  (intracellular)
   Genes: MetaCyc_GJAR_3550_MONOMER or MetaCyc_GJAR_3553_MONOMER

757. MNXR24206_i, EC 2.7.7.-
   an insertion sequence element IS30 <-> an insertion sequence IS30 with integrated transposon  (intracellular)
   Genes: MetaCyc_GJAR_3764_MONOMER or MetaCyc_GJAR_26_MONOMER or MetaCyc_GJAR_114_MONOMER or MetaCyc_GJAR_116_MONOMER or MetaCyc_GJAR_1016_MONOMER or MetaCyc_GJAR_1312_MONOMER or MetaCyc_GJAR_1749_MONOMER or MetaCyc_GJAR_1751_MONOMER or MetaCyc_GJAR_1794_MONOMER or MetaCyc_GJAR_2013_MONOMER or MetaCyc_GJAR_2043_MONOMER or MetaCyc_GJAR_2044_MONOMER or MetaCyc_GJAR_2201_MONOMER or MetaCyc_GJAR_2349_MONOMER or MetaCyc_GJAR_2350_MONOMER or MetaCyc_GJAR_2354_MONOMER or MetaCyc_GJAR_2856_MONOMER or MetaCyc_GJAR_2857_MONOMER or MetaCyc_GJAR_3095_MONOMER or MetaCyc_GJAR_3124_MONOMER or MetaCyc_GJAR_3130_MONOMER or MetaCyc_GJAR_3155_MONOMER or MetaCyc_GJAR_3174_MONOMER or MetaCyc_GJAR_3243_MONOMER

758. MNXR63869_i, EC 3.9.1.-
   GMP(3-) + N(alpha)-acetyl-L-lysine methyl ester <-> N(epsilon)-(5'-guanylyl)-N(alpha)-acetyl-L-lysine methyl ester + H2O  (intracellular)
   Genes: MetaCyc_GJAR_311_MONOMER

759. MNXR48354_i, EC 5.4.99.12
   a tRNA pseudouridine38-40 <-> a tRNA uridine38-40  (intracellular)
   Genes: MetaCyc_GJAR_307_MONOMER

760. MNXR24190_i, EC 6.5.1.-
   a 3' half-tRNA molecule with a hydroxyl on its 5' end <-> a ligated tRNA  (intracellular)
   Genes: MetaCyc_GJAR_458_MONOMER

761. MNXR61838_i, EC 5.99.1.3
   ATP + double-stranded DNA <-> a negatively supercoiled DNA + ADP + phosphate  (intracellular)
   Genes: MetaCyc_GJAR_817_MONOMER or MetaCyc_GJAR_1925_MONOMER

762. MNXR20040_i, EC 5.99.1.2
   a negatively supercoiled DNA <-> a relaxed DNA  (intracellular)
   Genes: MetaCyc_GJAR_675_MONOMER or MetaCyc_GJAR_817_MONOMER or MetaCyc_GJAR_3665_MONOMER

763. MNXR63873_i, EC 2.7.7.-
   single-stranded DNA <-> a short RNA Segment  (intracellular)
   Genes: MetaCyc_GJAR_3071_MONOMER or MetaCyc_GJAR_3109_MONOMER

764. MNXR21667_i, EC 2.4.2.1
   5'-chloro-5'-deoxyadenosine + phosphate <-> 5-chloro-5-deoxyribose 1-phosphate + adenine  (intracellular)
   Genes: MetaCyc_GJAR_1908_MONOMER

765. MNXR21687_i, EC 2.4.2.1
   5'-deoxy-5'-fluoroadenosine + phosphate <-> 5-fluoro-5-deoxy-D-ribose-1-phosphate + adenine  (intracellular)
   Genes: MetaCyc_GJAR_1908_MONOMER

766. ATP:3'-dephospho-CoA 5-triphosphoribosyltransferase, EC 2.7.8.25
   adenine + 2'-(5''-triphosphoribosyl)-3'-dephospho-CoA <-> ATP + 3'-dephospho-CoA(2-)  (intracellular)
   Genes: MetaCyc_GJAR_2730_MONOMER

767. MNXR2316_i, EC 6.3.3.2
   (6R)-5,10-methenyltetrahydrofolate + ADP + phosphate <-> (6S)-5-formyltetrahydrofolate(2-) + ATP  (intracellular)
   Genes: MetaCyc_GJAR_2937_MONOMER

768. MNXR61477_i, EC 3.8.1.10, 3.8.1.2
   H2O + an (S)-2-haloacid <-> (R)-2-hydroxyacid + halide  (intracellular)
   Genes: MetaCyc_GJAR_1696_MONOMER or MetaCyc_GJAR_2438_MONOMER

769. MNXR20334_i
   CoA + an apo aryl-carrier protein + APO-ENTB <-> ENTB-CPLX + a holo aryl-carrier protein + adenosine 3',5'-bisphosphate  (intracellular)
   Genes: MetaCyc_GJAR_2211_MONOMER

770. MNXR21150_i
   CoA + VC0771-MONOMER <-> CPLX-7944 + adenosine 3',5'-bisphosphate  (intracellular)
   Genes: MetaCyc_GJAR_2211_MONOMER

771. MNXR20028_i, EC 4.2.99.18
   a 3'-terminal unsaturated sugar + a 5'-phosphopolynucleotide <-> a DNA containing abasic site  (intracellular)
   Genes: MetaCyc_GJAR_204_MONOMER

772. beta-Lactamhydrolase, EC 3.5.2.6
   beta-lactam + H2O <-> a substituted β-amino acid  (intracellular)
   Genes: MetaCyc_GJAR_1550_MONOMER or MetaCyc_GJAR_2849_MONOMER or MetaCyc_GJAR_3335_MONOMER

773. MNXR22022_i, EC 3.1.1.1
   H2O + benzyl-6-hydroxy-2-cyclohexene-on-oyl <-> H(+) + benzyl alcohol + 6-hydroxy-2-cyclohexen-one-carboxylate  (intracellular)
   Genes: MetaCyc_GJAR_559_MONOMER or MetaCyc_GJAR_1853_MONOMER

774. MNXR22021_i, EC 3.1.1.1
   H2O + salicyl-6-hydroxy-2-cyclohexene-on-oyl <-> H(+) + salicyl alcohol + 6-hydroxy-2-cyclohexen-one-carboxylate  (intracellular)
   Genes: MetaCyc_GJAR_559_MONOMER or MetaCyc_GJAR_1853_MONOMER

775. MNXR9190_i, EC 5.4.99.25
   a tRNA pseudouridine55 <-> a tRNA uridine55  (intracellular)
   Genes: MetaCyc_GJAR_1895_MONOMER

776. MNXR24324_i, EC 3.1.13.1
   AMP + RNase II substrate with no poly-A tail <-> RNase II poly-A substrate mRNA  (intracellular)
   Genes: MetaCyc_GJAR_68_MONOMER

777. MNXR21330_i, EC 4.2.1.17
   H2O + 4-coumaroyl-CoA <-> 3-(4-hydroxyphenyl)-3-hydroxy-propionyl-CoA  (intracellular)
   Genes: MetaCyc_GJAR_951_MONOMER or MetaCyc_GJAR_1939_MONOMER or MetaCyc_GJAR_950_MONOMER or MetaCyc_GJAR_1149_MONOMER

778. MNXR61509_i, EC 2.3.1.43
   steryl ester + 1-acylglycerophosphocholine <-> a 1,2-diacyl-sn-glycero-3-phosphocholine + sterol  (intracellular)
   Genes: MetaCyc_GJAR_3032_MONOMER

779. MNXR24096_i, EC 1.14.13.105
   H(+) + 3-isopropenyl-6-oxoheptanoate <-> 7-hydroxy-4-isopropenyl-7-methyloxepan-2-one  (intracellular)

780. MNXR63918_i, EC 3.1.2.-
   H2O + 3-trans,5-cis-tetradecadienoyl-CoA <-> H(+) + CoA + 3-trans,5-cis-tetradecadienoate  (intracellular)
   Genes: MetaCyc_GJAR_1617_MONOMER

781. MNXR63184_i
   2-acylglycerol <-> a monoacylglycerol  (intracellular)

782. ATP:1,6-anhydro-N-acetylmuramate 6-phosphotransferase, EC 2.7.1.170
   H2O + 1,6-anhydro-N-acetyl-beta-muramate + ATP <-> H(+) + N-acetyl-beta-muramate 6-phosphate + ADP  (intracellular)
   Genes: MetaCyc_GJAR_1599_MONOMER

783. MNXR63002_i
   2-Hydroxy-2,4-pentadienoate <-> (3Z)-2-oxopent-3-enoate  (intracellular)

784. MNXR26369_i, EC 6.3.2.10
   H(+) + UDP-N-acetylmuramoyl-L-alanyl-gamma-D-glutamyl-L-lysyl-D-alanyl-D-alanine(3-) + ADP + phosphate <-> ATP + D-alanyl-D-alanine + UDP-N-acetylmuramoyl-L-alanyl-D-gamma-glutamyl-L-lysine(3-)  (intracellular)
   Genes: MetaCyc_GJAR_2967_MONOMER

785. MNXR22398_i
   2,3-diketogulonate <-> 2-carboxy-L-xylonolactone  (intracellular)

786. MNXR22399_i
   H2O + 2-carboxy-L-xylonolactone <-> H(+) + 2-carboxy-L-threo-pentonate  (intracellular)

787. MNXR22400_i
   cyclic- 3,4-O-oxalyl-L-threonate <-> cyclic-2,3-O-oxalyl-L-threonate  (intracellular)

788. MNXR63871_i
   ADP + single-stranded DNA + phosphate <-> a supercoiled duplex DNA + ATP  (intracellular)
   Genes: MetaCyc_GJAR_31_MONOMER or MetaCyc_GJAR_891_MONOMER or MetaCyc_GJAR_947_MONOMER or MetaCyc_GJAR_1177_MONOMER or MetaCyc_GJAR_2702_MONOMER

789. MNXR20037_i, EC 5.3.3.14
   a cis-Δ3-decenoyl-[acp] <-> a trans-Δ2-decenoyl-[acp]  (intracellular)

790. MNXR63919_i
   3-trans,5-cis-tetradecadienoyl-CoA <-> 2-trans,5-cis-tetradecadienoyl-CoA  (intracellular)

791. MNXR24269_i
   H2O + 2-trans,5-cis-tetradecadienoyl-CoA <-> 3-hydroxy-5-cis-tetradecenoyl-CoA  (intracellular)
   Genes: MetaCyc_GJAR_951_MONOMER or MetaCyc_GJAR_1939_MONOMER

792. MNXR62606_i, EC 3.1.1.29
   H2O + Asn-tRNA(Asn) <-> 2 H(+) + L-asparagine zwitterion + tRNA(Asn)  (intracellular)
   Genes: MetaCyc_GJAR_2864_MONOMER

793. MNXR61873_i, EC 3.1.1.29
   H2O + N-substituted aminoacyl-tRNA <-> an N-substituted amino acid + polynucleotide  (intracellular)
   Genes: MetaCyc_GJAR_2864_MONOMER

794. L-Leucyl-tRNA:protein leucyltransferase, EC 2.3.2.6
   Leu-tRNA(Leu) + protein polypeptide chain <-> L-leucyl-protein + polynucleotide  (intracellular)
   Genes: MetaCyc_GJAR_2499_MONOMER

795. MNXR63853_i
   polynucleotide <-> tRNA containing 5,6-dihydrouridine  (intracellular)
   Genes: MetaCyc_GJAR_180_MONOMER or MetaCyc_GJAR_1863_MONOMER

796. MNXR19906_i, EC 3.4.21.88
   cleaved repressor LexA <-> repressor LexA  (intracellular)
   Genes: MetaCyc_GJAR_3775_MONOMER or MetaCyc_GJAR_1990_MONOMER or MetaCyc_GJAR_2126_MONOMER or MetaCyc_GJAR_2859_MONOMER

797. MNXR61727_i, EC 3.2.1.8
   H2O + a (1→4)-β-D-xylan <-> xylotetraose  (intracellular)
   Genes: MetaCyc_GJAR_872_MONOMER

798. MNXR61705_i, EC 3.2.1.37
   H2O + xylotetraose <-> beta-D-xylose  (intracellular)

799. MNXR61487_i, EC 2.1.1.63
   a DNA containing 6-O-methylguanine + peptidyl-cysteine <-> DNA (without 6-O-methylguanine) + a protein-S-methyl-L-cysteine  (intracellular)
   Genes: MetaCyc_GJAR_2779_MONOMER

800. MNXR56026_i, EC 6.3.2.-
   H(+) + UDP-N-acetylmuramoyl-L-alanyl-D-gamma-glutamyl-meso-2,6-diaminoheptanedioate(4-) + ADP + phosphate <-> ATP + UDP-N-acetyl-alpha-D-muramate + L-Ala-D-Glu-meso-A2pm  (intracellular)
   Genes: MetaCyc_GJAR_2489_MONOMER

801. MNXR62919_i, EC 3.1.3.27
   H2O + phosphatidylglycerophosphate (1-octadecenoyl(9Z), 2-palmitoyl) <-> phosphate + 1-18:1-2-16:0-phosphatidylglycerol  (intracellular)
   Genes: MetaCyc_GJAR_884_MONOMER

802. MNXR56429_i, EC 3.1.3.3
   H(+) + serine zwitterion + phosphate <-> H(+) + O-phosphonatooxyserine(2-) + H2O  (intracellular)
   Genes: MetaCyc_GJAR_777_MONOMER

803. MNXR62226_i, EC 4.1.2.25
   glycolaldehyde + 2-amino-6-(hydroxymethyl)-7,8-dihydropteridin-4-ol <-> 7,8-dihydromonapterin  (intracellular)
   Genes: MetaCyc_GJAR_2698_MONOMER

804. aryl-sulfate sulfohydrolase, EC 3.1.6.1
   H(+) + phenol + sulfate <-> aryl sulfate + H2O  (intracellular)
   Genes: MetaCyc_GJAR_2407_MONOMER

805. MNXR62026_i, EC 2.1.2.9
   (6S)-5,6,7,8-tetrahydrofolate + N-formylmethionyl-tRNA(fMet) <-> 10-formyltetrahydrofolate(2-) + L-methionyl-tRNA(fMet)  (intracellular)
   Genes: MetaCyc_GJAR_670_MONOMER

806. MNXR24217_i, EC 3.2.1.-
   a peptidoglycan polymer <-> a peptidoglycan polymer with GlcNAc end + a peptidoglycan polymer with 1,6-anhydromuropeptide end  (intracellular)
   Genes: MetaCyc_GJAR_145_MONOMER or MetaCyc_GJAR_648_MONOMER or MetaCyc_GJAR_1241_MONOMER or MetaCyc_GJAR_1361_MONOMER or MetaCyc_GJAR_2364_MONOMER

807. MNXR21142_i
   H2O + acryloyl-CoA(4-) <-> H(+) + CoA + acrylate  (intracellular)
   Genes: MetaCyc_GJAR_1285_MONOMER

808. MNXR21143_i
   2 H2O + acryloyl-CoA(4-) <-> H(+) + CoA + 3-hydroxypropanoate  (intracellular)
   Genes: MetaCyc_GJAR_950_MONOMER

809. MNXR9193_i, EC 5.4.99.28
   a tRNA pseudouridine32 <-> a tRNA uridine32  (intracellular)
   Genes: MetaCyc_GJAR_624_MONOMER

810. MNXR9197_i, EC 5.4.99.20
   a 23S rRNA pseudouridine2457 <-> a 23S rRNA uridine2457  (intracellular)
   Genes: MetaCyc_GJAR_624_MONOMER

811. MNXR9199_i, EC 5.4.99.22
   a pseudouridine2605 in 23S rRNA <-> a 23S rRNA uridine2605  (intracellular)
   Genes: MetaCyc_GJAR_624_MONOMER

812. MNXR24195_i, EC 1.-.-.-
   2 H(+) + N-ethylmaleimide <-> N-ethylsuccinimide  (intracellular)
   Genes: MetaCyc_GJAR_2292_MONOMER

813. MNXR21745_i, EC 5.4.99.24
   a 23S rRNA pseudouridine955/2504/2580 <-> a 23S rRNA uridine955/2504/2580  (intracellular)
   Genes: MetaCyc_GJAR_624_MONOMER

814. MNXR9198_i, EC 5.4.99.21
   a 23S rRNA pseudouridine2604 <-> a uridine2604 in 23S rRNA  (intracellular)
   Genes: MetaCyc_GJAR_624_MONOMER

815. MNXR19655_i, EC 3.1.22.4
   DNA combined with exogenous DNA to form a recombinational junction <-> resolution of recombinational junction formation of two intact strands  (intracellular)
   Genes: MetaCyc_GJAR_2943_MONOMER or MetaCyc_GJAR_1235_MONOMER or MetaCyc_GJAR_1236_MONOMER or MetaCyc_GJAR_1616_MONOMER

816. MNXR21744_i, EC 5.4.99.23
   a 23S rRNA pseudouridine1911/1915/1917 <-> a 23S rRNA uridine1911/1915/1917  (intracellular)
   Genes: MetaCyc_GJAR_624_MONOMER

817. MNXR22310_i, EC 5.3.3.1
   cholest-4-en-3-one <-> cholest-5-en-3-one  (intracellular)
   Genes: MetaCyc_GJAR_576_MONOMER

818. Spermidine:putrescine 4-aminobutyltransferase (propane-1,3-diamine-forming), EC 2.5.1.44, 2.5.1.45
   putrescine + spermidine(3+) <-> sym-homospermidinium(3+) + propane-1,3-diamine  (intracellular)
   Genes: MetaCyc_GJAR_3588_MONOMER

819. RXN-14026
   CMP + H2O <-> cytidine + phosphate  (intracellular)
   Genes: MetaCyc_GJAR_3567_MONOMER

820. MNXR20567_i, EC 2.7.1.59
   H(+) + N-acetyl-D-glucosamine 6-phosphate + ADP <-> N-acetyl-beta-D-glucosamine + ATP  (intracellular)

821. MNXR24139_i, EC 3.2.2.23
   an AP(apurinic or apyrimidinic) site created by glycosylic bond cleavage <-> a damaged DNA (purine or pyrimidine)  (intracellular)
   Genes: MetaCyc_GJAR_437_MONOMER

822. MNXR49556_i
   an epoxyqueuosine34 in tRNA <-> queuosine at position 34 of a tRNA  (intracellular)

823. MNXR22368_i, EC 5.3.3.1
   3-oxo-24-ethyl-cholest-5-ene <-> 3-oxo-24-ethyl-cholest-4-ene  (intracellular)

824. MNXR49336_i, EC 5.2.1.8
   peptidylproline (ω = 180) <-> peptidylproline (ω = 0)  (intracellular)
   Genes: MetaCyc_GJAR_349_MONOMER or MetaCyc_GJAR_490_MONOMER or MetaCyc_GJAR_1372_MONOMER or MetaCyc_GJAR_1382_MONOMER or MetaCyc_GJAR_2206_MONOMER

825. MNXR24216_i, EC 3.2.2.20
   3-methyladenine + a DNA containing a purinic site <-> a DNA with alkylated adenine + H2O  (intracellular)
   Genes: MetaCyc_GJAR_2663_MONOMER

826. BIOMASS_REACTION
   glycine + L-tyrosine zwitterion + L-aspartate(1-) + L-lysinium(1+) + L-threonine zwitterion + L-isoleucine zwitterion + L-leucine zwitterion + L-valine zwitterion + L-argininium(1+) + L-asparagine zwitterion + glutamate(1-) + L-glutamine zwitterion + L-proline + L-histidine zwitterion + L-alanine zwitterion + L-serine + L-cysteine zwitterion + L-methionine zwitterion + L-phenylalanine + L-tryptophan zwitterion + AMP + GMP(3-) + CMP + UMP(2-) + dAMP + dGMP(2-) + dCMP(2-) + dTMP + glycogen + ATP -> ADP + phosphate + biomass  (biomass)

827. MNXR62024_i, EC 1.3.8.-
   H(+) + isobutyryl-CoA + FAD <-> H(+) + FADH2 + methylacrylyl-CoA  (intracellular)
   Genes: MetaCyc_GJAR_1153_MONOMER

828. MNXR20651_i, EC 2.7.4.1
   ATP + long chain polyphosphate <-> long chain polyphosphate + ADP  (intracellular)
   Genes: MetaCyc_GJAR_482_MONOMER

829. ATP:protein phosphotransferase, EC 2.7.1.13, 2.7.11.1, 2.7.11.10, 2.7.11.11, 2.7.11.12, 2.7.11.13, 2.7.11.17, 2.7.11.21, 2.7.11.22, 2.7.11.24, 2.7.11.25, 2.7.11.30, 2.7.11.8, 2.7.11.9, 2.7.12.1, 2.7.12.2
   ATP + protein polypeptide chain <-> a phosphoprotein + ADP  (intracellular)
   Genes: MetaCyc_GJAR_41_MONOMER or MetaCyc_GJAR_1219_MONOMER or MetaCyc_GJAR_2122_MONOMER or MetaCyc_GJAR_3212_MONOMER or MetaCyc_GJAR_3282_MONOMER or MetaCyc_GJAR_1803_MONOMER

830. MNXR14921_i, EC 3.2.1.67
   a pectate + D-galacturonate <-> a pectate + H2O  (intracellular)
   Genes: MetaCyc_GJAR_1242_MONOMER

831. MNXR19827_i, EC 3.4.11.-, 3.4.11.2, 3.4.21.-
   polypeptide <-> 2 polypeptide  (intracellular)
   Genes: MetaCyc_GJAR_2685_MONOMER

832. MNXR61760_i, EC 3.4.16.6
   H2O + protein polypeptide chain <-> a basic amino acid + protein polypeptide chain  (intracellular)
   Genes: MetaCyc_GJAR_1677_MONOMER